S9_minglc_871_04-11-2021 (andreas-wagner-uzh/community-assembly-2022): Butanoate metabolism
Organism: an organism or community that the file does not name
6 reactions.
The model file names no subsystems; reactions are grouped by the subsystem or pathway that their identifiers have in BiGG, VMH, KEGG or MetaCyc, so a group may be only a fragment of its pathway.

1. 4-Hydroxybutanoate:NAD+ oxidoreductase
   NAD + ghb <=> NADH + H+ + 4-Oxobutanoate  (cytosol)

2. (R)-Malate hydro-lyase
   mal-D <=> H2O + Maleate  (cytosol)

3. 4-hydroxybutyryl-CoA dehydratase
   4-Hydroxybutyryl-CoA <=> H2O + 3-Butenoyl-CoA  (cytosol)

4. Vinylacetyl-CoA delta3-delta2-isomerase
   3-Butenoyl-CoA => b2coa  (cytosol)

5. rxn02528
   NADPH + H+ + btal <=> NADP + n-Butanol  (cytosol)

6. Acetoin:NAD+ oxidoreductase
   NAD + ACTN <=> NADH + H+ + DTYL  (cytosol)